dTDP-L-rhamnose biosynthesis in an organism or community that the file does not name
Subsystem of L_lactis_310 (DriesClose/Validation-PaRMMoSaHN), a genome-scale metabolic model of an organism or community that the file does not name. It holds 9 reactions and 4 genes.

1. alpha-D-Glucose 1-phosphate 1,6-phosphomutase, EC 5.4.2.2, 2.7.5.1
   Glucose-1-phosphate <-> D-glucose-6-phosphate  (cytosol)

2. D-Ribose 1,5-phosphomutase, EC 5.4.2.7, 2.7.5.6
   Ribose 1-phosphate <-> ribose-5-phosphate  (cytosol)
   Genes: MAHDIM_05740

3. dTTP:alpha-D-glucose-1-phosphate thymidylyltransferase, EC 2.7.7.24
   Glucose-1-phosphate + TTP <-> PPi + dTDPglucose  (cytosol)
   Genes: MAHDIM_01585

4. dTDPglucose 4,6-hydro-lyase, EC 4.2.1.46
   dTDPglucose -> H2O + dTDP-4-oxo-6-deoxy-D-glucose  (cytosol)
   Genes: MAHDIM_01605

5. dTDP-6-deoxy-L-mannose:NADP+ 4-oxidoreductase, EC 1.1.1.133
   NADP + dTDP-rhamnose <-> H+ + NADPH + dTDP-4-oxo-L-rhamnose  (cytosol)
   Genes: MAHDIM_01620

6. alpha-D-Hexose 1-phosphate 1,6-phosphomutase, EC 5.4.2.2, 2.7.5.1
   alpha-D-Hexose 1-phosphate <-> alpha-D-Hexose 6-phosphate  (cytosol)

7. dTDP-6-deoxy-L-mannose:NADP+ 4-oxidoreductase, EC 1.1.1.133
   NADP + GDP-L-rhamnose <-> H+ + NADPH + GDP-4-oxo-L-rhamnose  (cytosol)
   Genes: MAHDIM_01620

8. alpha-D-glucose 1,6-phosphomutase, EC 5.4.2.2, 2.7.5.1
   Glucose-1-phosphate <-> beta-D-Glucose 6-phosphate  (cytosol)

9. D-Ribose 1,5-phosphomutase, EC 5.4.2.7, 2.7.5.6
   Ribose 1-phosphate <-> alpha-D-Ribose 5-phosphate  (cytosol)
   Genes: MAHDIM_05740

Genes: MAHDIM_05740, MAHDIM_01585, MAHDIM_01605, MAHDIM_01620